AGORA2 Escherichia coli LF82: Nucleotide sugar metabolism
Organism: Escherichia coli LF82
7 reactions and 16 genes.

reaction | equation | compartment | EC | gene rule | PMID
AGPGT: GTP:alpha-D-glucose-1-phosphate guanylyltransferase | D-Glucose 1-phosphate + GTP + proton => GDP-glucose + Diphosphate | cytosol | - | LF82_RS04415 or WP_000011612.1 or WP_000030761.1 or LF82_RS15435 | -
DDOGE: CDP-3,6-dideoxy-D-glucose 2-epimerase | CDP-3,6-dideoxy-D-glucose <=> CDP-3,6-dideoxy-D-mannose | cytosol | - | LF82_RS19855 or WP_000866670.1 | -
G1PAT: ADP:glucose-1-phosphate adenylyltransferase | ADP + D-Glucose 1-phosphate + proton <=> ADP alpha-D-glucoside(2-) + hydrogenphosphate | cytosol | - | WP_001090357.1 | -
G1PTT: Glucose-1-Phosphate Thymidylyltransferase | dTTP + D-Glucose 1-phosphate + proton => dTDP-glucose(2-) + Diphosphate | cytosol | 2.7.7.24 | LF82_RS01785 or WP_000676064.1 or LF82_RS19870 | -
TDPGDH: DTDPglucose 4, 6-Dehydratase | dTDP-glucose(2-) => dTDP-4-dehydro-6-deoxy-alpha-D-glucose(2-) + Water | cytosol | 4.2.1.46 | LF82_RS19865 or WP_001226625.1 | -
R5PAT: ADP:D-ribose-5-phosphate adenylyltransferase | ADP + proton + alpha-D-Ribose 5-phosphate <=> ADPribose + hydrogenphosphate | cytosol | - | LF82_RS15475 or WP_001261186.1 | -
R5PPT: ATP:D-ribose-5-phosphate 1-phosphotransferase | ATP + alpha-D-Ribose 5-phosphate <=> ADP + proton + D-Ribose 1,5-bisphosphate | cytosol | - | LF82_RS06595 or WP_000068083.1 | -